Histidine metabolism in [Clostridium] innocuum
Subsystem of 1522.0 (lanl/friendlyNets), a genome-scale metabolic model of [Clostridium] innocuum. It holds 11 reactions and 13 genes.
The model file names no subsystems; reactions are grouped by the subsystem or pathway that their identifiers have in BiGG, VMH, KEGG or MetaCyc, so a group may be only a fragment of its pathway.

reaction | equation | compartment | EC | gene rule | PMID
rxn02320_c0: 5-Amino-2-oxopentanoate:2-oxoglutarate aminotransferase | 2-Oxoglutarate + L-histidinol-phosphate <=> imidazole acetol-phosphate + L-Glutamate | cytosol | 2.6.1.9 | QQR27368.1 | -
rxn00789_c0: 1-(5-phospho-D-ribosyl)-ATP:diphosphate phospho-alpha-D-ribosyl-transferase | ATP + PRPP => Phosphoribosyl-ATP + PPi + H+ | cytosol | 2.4.2.17 | QQR27371.1 or QQR27370.1 | -
rxn02834_c0: Phosphoribosyl-ATP pyrophosphohydrolase | H2O + Phosphoribosyl-ATP => PPi + 2 H+ + Phosphoribosyl-AMP | cytosol | 3.6.1.31 | QQR27362.1 | -
rxn02835_c0: 1-(5-phospho-D-ribosyl)-AMP 1,6-hydrolase | Phosphoribosyl-AMP + H2O <=> phosphoribosylformiminoaicar-phosphate | cytosol | 3.5.4.19 | QQR27362.1 or QQR27363.1 | -
rxn03175_c0: N-(5'-Phospho-D-ribosylformimino)-5-amino-1- (5''-phospho-D-ribosyl)-4-imidazolecarboxamide ketol-isomerase | H+ + phosphoribosylformiminoaicar-phosphate <=> phosphoribulosylformimino-AICAR-phosphate | cytosol | 5.3.1.16 | QQR27365.1 | -
rxn03135_c0: Imidazole-glycerol-3-phosphate synthase | L-Glutamine + phosphoribulosylformimino-AICAR-phosphate => D-erythro-imidazol-glycerol-phosphate + L-Glutamate + 2 H+ + AICAR | cytosol | 2.4.2.-, 4.1.3.-, 4.3.2.10 | QQR27364.1 or QQR27366.1 | -
rxn02473_c0: D-erythro-1-(Imidazol-4-yl)glycerol 3-phosphate hydro-lyase | D-erythro-imidazol-glycerol-phosphate => H2O + imidazole acetol-phosphate | cytosol | 4.2.1.19 | QQR27367.1 | -
rxn02160_c0: L-Histidinol-phosphate phosphohydrolase | H2O + L-histidinol-phosphate => L-Histidinol + Phosphate | cytosol | 3.1.3.15 | QQR26901.1 or QQR28363.1 | -
rxn02159_c0: L-Histidinol:NAD+ oxidoreductase | NAD + L-Histidinol <=> L-Histidinal + NADH + H+ | cytosol | 1.1.1.23 | QQR27369.1 | -
rxn00863_c0: L-Histidinal:NAD+ oxidoreductase | H2O + NAD + L-Histidinal => L-Histidine + NADH + 2 H+ | cytosol | 1.1.1.23 | QQR27369.1 | -
rxn02853_c0: Imidazole acetaldehyde:NAD+ oxidoreductase | Imidazole acetaldehyde + H2O + NAD => 4-Imidazoleacetate + NADH + 2 H+ | cytosol | 1.2.1.3 | QQR27115.1 | -

Genes: QQR27368.1, QQR27371.1, QQR27370.1, QQR26901.1, QQR28363.1, QQR27369.1, QQR27362.1, QQR27363.1, QQR27365.1, QQR27364.1, QQR27366.1, QQR27115.1, QQR27367.1